One subsystem of Path2Models BMID000000141022, a genome-scale metabolic model of Oenococcus oeni (strain ATCC BAA-331 / PSU-1): 14 reactions and 19 genes.
The model assigns no subsystems; reactions are grouped by the KEGG pathway of their KEGG reaction, so a group may be only a fragment of its pathway. Arrows are two-way because the pipeline did not curate directions.

1. acetyl-CoA:acetoacetyl-CoA C-acetyltransferase (thioester-hydrolysing, carboxymethyl-forming), EC 2.3.3.10, 4.1.3.5
   H(+) + CoA + (3S)-3-hydroxy-3-methylglutaryl-CoA(5-) ⇌ acetoacetyl-CoA(4-) + H2O + acetyl-CoA(4-)  (intracellular)
   Genes: OEOE_0968

2. Acetyl-CoA:acetyl-CoA C-acetyltransferase, EC 2.3.1.16, 2.3.1.9
   CoA + acetoacetyl-CoA(4-) ⇌ 2 acetyl-CoA(4-)  (intracellular)
   Genes: OEOE_0529

3. Isopentenyl-diphosphate delta3-delta2-isomerase, EC 5.3.3.2
   Dimethylallyl diphosphate ⇌ Isopentenyl diphosphate  (intracellular)
   Genes: OEOE_1103 or MetaCyc_GHNL_1103_MONOMER

4. GPPSYN-RXN, EC 2.5.1.1, 2.5.1.10, 2.5.1.29
   Dimethylallyl diphosphate + Isopentenyl diphosphate ⇌ Geranyl diphosphate + diphosphate(3-)  (intracellular)
   Genes: OEOE_1235 or MetaCyc_GHNL_1235_MONOMER

5. Geranyl-diphosphate:isopentenyl-diphosphate geranyltrans-transferase, EC 2.5.1.1, 2.5.1.10, 2.5.1.29
   Geranyl diphosphate + Isopentenyl diphosphate ⇌ diphosphate(3-) + Farnesyl diphosphate  (intracellular)
   Genes: OEOE_1235 or MetaCyc_GHNL_1235_MONOMER

6. (2E,6E)-farnesyl-diphosphate:isopentenyl-diphosphate cistransferase (adding 8 isopentenyl units), EC 2.5.1.31
   Farnesyl diphosphate + 8 Isopentenyl diphosphate ⇌ 8 diphosphate(3-) + Undecaprenyl diphosphate  (intracellular)
   Genes: OEOE_0979 or MetaCyc_GHNL_587_MONOMER or MetaCyc_GHNL_979_MONOMER

7. trans,trans-Farnesyl-diphosphate:isopentenyl-diphosphate farnesyltranstransferase, EC 2.5.1.29
   Farnesyl diphosphate + Isopentenyl diphosphate ⇌ diphosphate(3-) + Geranylgeranyl diphosphate  (intracellular)
   Genes: OEOE_1235 or MetaCyc_GHNL_1085_MONOMER or MetaCyc_GHNL_1835_MONOMER

8. (2E,6E)-farnesyl-diphosphate:isopentenyl-diphosphate farnesyltranstransferase (adding 4 isopentenyl units), EC 2.5.1.30
   Farnesyl diphosphate + 4 Isopentenyl diphosphate ⇌ 4 diphosphate(3-) + all-trans-Heptaprenyl diphosphate  (intracellular)
   Genes: OEOE_1084 or OEOE_1085

9. ATP:(R)-5-diphosphomevalonate carboxy-lyase (adding ATP; isopentenyl-diphosphate-forming), EC 4.1.1.33
   H(+) + CO(2) + ADP + Isopentenyl diphosphate + phosphate ⇌ ATP + (R)-Mevalonate-5-diphosphate  (intracellular)
   Genes: MetaCyc_GHNL_1101_MONOMER

10. ATP:(R)-5-phosphomevalonate phosphotransferase, EC 2.7.4.2
   (R)-Mevalonate-5-diphosphate + ADP ⇌ H(+) + ATP + (R)-5-phosphonatomevalonate(3-)  (intracellular)
   Genes: OEOE_1102 or MetaCyc_GHNL_1102_MONOMER

11. ATP:(R)-mevalonate 5-phosphotransferase, EC 2.7.1.36
   H(+) + (R)-5-phosphonatomevalonate(3-) + ADP ⇌ ATP + (R)-mevalonate  (intracellular)
   Genes: OEOE_1100 or MetaCyc_GHNL_1100_MONOMER

12. (R)-Mevalonate:NADP+ oxidoreductase (CoA acylating), EC 1.1.1.34
   2 H(+) + (3S)-3-hydroxy-3-methylglutaryl-CoA(5-) + 2 NADPH ⇌ CoA + (R)-mevalonate + 2 NADP(+)  (intracellular)
   Genes: MetaCyc_GHNL_1799_MONOMER

13. 2-trans,6-trans-farnesol:NADP+ 1-oxidoreductase, EC 1.1.1.216
   H(+) + (2E,6E)-farnesal + NADPH ⇌ (2E,6E)-farnesol + NADP(+)  (intracellular)

14. 1-Deoxy-D-xylulose-5-phosphate pyruvate-lyase (carboxylating), EC 2.2.1.7
   H(+) + pyruvate + D-glyceraldehyde 3-phosphate ⇌ CO(2) + 1-deoxy-D-xylulose 5-phosphate(2-)  (intracellular)

Subsystem: Terpenoid backbone biosynthesis